Glutamate metabolism in Streptococcus pneumoniae GA40563
Subsystem of AGORA2 Streptococcus pneumoniae GA40563, a genome-scale metabolic model of Streptococcus pneumoniae GA40563, version 2.01. It holds 6 reactions and 5 genes.

1. glutamate racemase (GLUR), EC 5.1.1.3
   D-Glutamate ⇌ L-glutamate  (cytosol)
   Genes: 760806.3.1835.peg

2. L-Alanine Transaminase (ALATA_L), EC 2.6.1.2
   2-Oxoglutarate + L-alanine ⇌ L-glutamate + Pyruvate  (cytosol)
   Genes: 760806.3.1938.peg

3. Glutamine Synthetase (GLNS), EC 6.3.1.2
   ATP + L-glutamate + Ammonium → ADP + L-glutamine + proton + hydrogenphosphate  (cytosol)
   Genes: 760806.3.467_18.peg

4. L-Glutamate:NADP+ oxidoreductase (transaminating) (GLUOX), EC 1.4.1.13
   2 L-glutamate + Nicotinamide adenine dinucleotide phosphate ⇌ 2-Oxoglutarate + L-glutamine + proton + Nicotinamide adenine dinucleotide phosphate - reduced  (cytosol)
   Genes: CN30_RS10765 and unknown gene

5. glutamate dehydrogenase (NADP) (GLUDy), EC 1.4.1.4
   L-glutamate + Water + Nicotinamide adenine dinucleotide phosphate ⇌ 2-Oxoglutarate + proton + Nicotinamide adenine dinucleotide phosphate - reduced + Ammonium  (cytosol)
   Genes: 760806.3.1262_8.peg

6. 1-pyrroline-5-carboxylate dehydrogenase (P5CD), EC 1.5.1.12
   1-Pyrroline-5-carboxylate + 2 Water + Nicotinamide adenine dinucleotide → L-glutamate + proton + Nicotinamide adenine dinucleotide - reduced  (cytosol)